One subsystem of Model Exported from COBRA Toolbox (hongzhonglu/yeast_GEM_multi_omics_analysis), a genome-scale metabolic model of Saccharomyces cerevisiae S288C: 5 reactions and 1 gene.

1. lignoceric acid transport, ER membrane-ER
   lignoceric acid (s_2869) <-> lignoceric acid (s_1085)  (cytoplasm)

2. cerotic acid transport, ER membrane-ER
   cerotic acid (s_2870) <-> cerotic acid (s_0507)  (cytoplasm)

3. ergosterol transport, ER-ER membrane
   ergosterol (s_0667) <-> ergosterol (s_3441)  (cytoplasm)

4. phosphate transport, ER-ER membrane
   phosphate (s_1323) -> phosphate (s_2966)  (cytoplasm)

5. Probable ATP-dependent permease
   cholesterol (s_3787) <-> cholesterol (s_3788)  (cytoplasm)
   Genes: ADP1
   Note: added after new annotation (PR #142)

Subsystem: Transport [erm, er]